One subsystem of The Consensus Genome-Scale Metabolic Model of Yeast (hongzhonglu/digital_cell_course), a genome-scale metabolic model of Saccharomyces cerevisiae S288C: 51 reactions and 37 genes.

reaction | equation | compartment | EC | gene rule | PMID
adenylate cyclase | ATP -> 3',5'-cyclic AMP + diphosphate | cytoplasm | 4.6.1.1 | CYR1 [YJL005W] | -
adenylate kinase | AMP + ATP -> 2 ADP | cytoplasm | 2.7.4.3 | FAP7 [YDL166C] or ADK1 [YDR226W] | -
nucleoside diphosphate kinase | ATP + GDP -> ADP + GTP | cytoplasm | 2.7.4.6 | YNK1 [YKL067W] | -
nucleoside triphosphatase | GTP + H2O -> GDP + H+ + phosphate | cytoplasm | 3.6.1.5 | FUN12 [YAL035W] or DNM1 [YLL001W] or YND1 [YER005W] | 10409709
phosphoribosylpyrophosphate amidotransferase | H2O + L-glutamine + PRPP -> 5-phosphoribosylamine + diphosphate + L-glutamate | cytoplasm | 2.4.2.14 | ADE4 [YMR300C] | -
phosphoribosylglycinamidine synthetase | 5-phosphoribosylamine + ATP + L-glycine -> 5-phospho-ribosyl-glycineamide + ADP + H+ + phosphate | cytoplasm | 6.3.3.1, 6.3.4.13 | ADE57 [YGL234W] | -
glycinamide ribotide transformylase | 10-formyl-THF + 5-phospho-ribosyl-glycineamide -> 5'-phosphoribosyl-N-formylglycineamide + H+ + THF | cytoplasm | 2.1.2.2 | ADE8 [YDR408C] | -
5'-phosphoribosylformyl glycinamidine synthetase | 5'-phosphoribosyl-N-formylglycineamide + ATP + H2O + L-glutamine -> 5'-phosphoribosyl-N-formylglycineamidine + ADP + H+ + L-glutamate + phosphate | cytoplasm | 6.3.5.3 | ADE6 [YGR061C] | -
phopshoribosylaminoimidazole synthetase | 5'-phosphoribosyl-N-formylglycineamidine + ATP -> 5'-phosphoribosyl-5-aminoimidazole + ADP + H+ + phosphate | cytoplasm | 6.3.3.1, 6.3.4.13 | ADE57 [YGL234W] | -
phosphoribosylaminoimidazole-carboxylase | 5'-phosphoribosyl-5-aminoimidazole + carbon dioxide -> H+ + phosphoribosyl-carboxy-aminoimidazole | cytoplasm | 4.1.1.21 | ADE2 [YOR128C] | -
phosphoribosyl amino imidazolesuccinocarbozamide synthetase | ATP + L-aspartate + phosphoribosyl-carboxy-aminoimidazole -> 5'-phosphoribosyl-4-(N-succinocarboxamide)-5-aminoimidazole + ADP + 2 H+ + phosphate | cytoplasm | 6.3.2.6 | ADE1 [YAR015W] | -
adenylosuccinate lyase (AICAR) | 5'-phosphoribosyl-4-(N-succinocarboxamide)-5-aminoimidazole -> AICAR + fumarate | cytoplasm | 4.3.2.2 | ADE13 [YLR359W] | -
phosphoribosylaminoimidazolecarboxamide formyltransferase | 10-formyl-THF + AICAR <-> phosphoribosyl-formamido-carboxamide + THF | cytoplasm | 2.1.2.3, 3.5.4.10 | ADE16 [YLR028C] or ADE17 [YMR120C] | -
inosine monophosphate cyclohydrolase | phosphoribosyl-formamido-carboxamide <-> H2O + IMP | cytoplasm | 2.1.2.3, 3.5.4.10 | ADE16 [YLR028C] or ADE17 [YMR120C] | -
adenylosuccinate synthase | GTP + IMP + L-aspartate -> adenylo-succinate + GDP + 2 H+ + phosphate | cytoplasm | 6.3.4.4 | ADE12 [YNL220W] | -
adenylosuccinate lyase | adenylo-succinate <-> AMP + fumarate | cytoplasm | 4.3.2.2 | ADE13 [YLR359W] | -
IMP dehydrogenase | H2O + IMP + NAD -> H+ + NADH + xanthosine-5-phosphate | cytoplasm | 1.1.1.205 | IMD2 [YHR216W] or IMD3 [YLR432W] or IMD4 [YML056C] | 11003640
GMP synthase | ATP + H2O + L-glutamine + xanthosine-5-phosphate -> AMP + diphosphate + GMP + 2 H+ + L-glutamate | cytoplasm | 6.3.5.2 | GUA1 [YMR217W] | -
guanylate kinase | ATP + GMP -> ADP + GDP | cytoplasm | 2.7.4.8 | GUK1 [YDR454C] | -
guanylate kinase (GMP:dATP) | dATP + GMP <-> dADP + GDP | cytoplasm | 2.7.4.8 | GUK1 [YDR454C] | -
dADP deamination | dADP + H+ + H2O -> ammonium + dIDP | cytoplasm | - | - | -
deoxyadenylate kinase | ATP + dAMP <-> ADP + dADP | cytoplasm | - | FAP7 [YDL166C] | -
5'-nucleotidase (GMP) | GMP + H2O -> guanosine + phosphate | cytoplasm | - | PHM8 [YER037W] | 23670538
guanosine kinase | ATP + guanosine -> ADP + GMP + H+ | cytoplasm | - | - | -
5'-nucleotidase (XMP) | H2O + xanthosine-5-phosphate -> phosphate + xanthosine | cytoplasm | - | - | -
ribonucleoside-triphosphate reductase (ATP) | ATP + H+ + TRX1 -> dATP + H2O + TRX1 disulphide | cytoplasm | - | TRX2 [YGR209C] | -
dATP deamination | dATP + H+ + H2O -> ammonium + dITP | cytoplasm | - | - | -
ribonucleoside-triphosphate reductase (GTP) | GTP + H+ + TRX1 -> dGTP + H2O + TRX1 disulphide | cytoplasm | - | TRX2 [YGR209C] | -
nucleoside-triphosphatase (dGTP) | dGTP + H2O -> dGDP + H+ + phosphate | cytoplasm | - | - | -
deoxyguanylate kinase (dGMP:ATP) | ATP + dGMP <-> ADP + dGDP | cytoplasm | 2.7.4.8 | GUK1 [YDR454C] | -
nucleoside-diphosphatase (dGDP) | dGDP + H2O -> dGMP + H+ + phosphate | cytoplasm | - | - | -
ribonucleotide reductase | ADP + H+ + TRX1 -> dADP + H2O + TRX1 disulphide | cytoplasm | 1.17.4.1 | RNR1 [YER070W] or RNR4 [YGR180C] or RNR3 [YIL066C] or RNR2 [YJL026W] | -
ribonucleotide reductase | ADP + H+ + TRX1 -> dADP + H2O + TRX1 disulphide | nucleus | 1.17.4.1 | RNR1 [YER070W] or RNR4 [YGR180C] or RNR3 [YIL066C] or RNR2 [YJL026W] | -
ribonucleotide reductase | GDP + H+ + TRX1 -> dGDP + H2O + TRX1 disulphide | cytoplasm | 1.17.4.1 | RNR1 [YER070W] or RNR4 [YGR180C] or RNR3 [YIL066C] or RNR2 [YJL026W] | -
ribonucleotide reductase | GDP + H+ + TRX1 -> dGDP + H2O + TRX1 disulphide | nucleus | 1.17.4.1 | RNR1 [YER070W] or RNR4 [YGR180C] or RNR3 [YIL066C] or RNR2 [YJL026W] | -
5'-nucleotidase (AMP) | AMP + H2O -> adenosine + phosphate | cytoplasm | - | - | -
adenosine kinase | adenosine + ATP -> ADP + AMP + H+ | cytoplasm | 2.7.1.20 | ADO1 [YJR105W] | -
adenosine phosphorylase | adenosine + phosphate <-> adenine + alpha-D-ribose 1-phosphate(2-) | cytoplasm | 2.4.2.1 | PNP1 [YLR209C] | -
adenine phosphoribosyltransferase | adenine + PRPP -> AMP + diphosphate | cytoplasm | 2.4.2.7 | APT2 [YDR441C] or APT1 [YML022W] | 9864350
ATP deamination | ATP + H+ + H2O -> ammonium + ITP | cytoplasm | - | - | -
ADP deamination | ADP + H+ + H2O -> ammonium + IDP | cytoplasm | - | - | -
insosine kinase | ATP + inosine -> ADP + H+ + IMP | cytoplasm | - | - | -
ADP-ribose 1''-phosphate phosphatase (EC 3.1.3.84) (EC 3.2.2.-) ([Protein ADP-ribosylglutamate] hydrolase) | H2O + ADP-D-ribose 1''-phosphate <-> phosphate + ADP-ribose | cytoplasm | 3.1.3.84, 3.2.2.- | POA1 [YBR022W] or PDL32 [YMR087W] | -
ADP-ribose pyrophosphatase (EC 3.6.1.13) (ADP-ribose diphosphatase) (ADP-ribose phosphohydrolase) (Adenosine diphosphoribose pyrophosphatase) (ADPR-PPase) | H2O + ADP-ribose <-> AMP + 2 H+ + D-ribofuranose 5-phosphate | cytoplasm | 3.6.1.13 | YSA1 [YBR111C] | -
Polyphosphate phosphohydrolase | H2O + polyphosphate <-> H+ + 2 phosphate | cytoplasm | 3.6.1.10, 3.6.1.-, 3.6.1.11 | PPX1 [YHR201C] or PPN1 [YDR452W] | -
alkaline phosphatase | H2O + guanosine 2'-monophosphate -> guanosine + phosphate | cytoplasm | 3.1.3.- | - | -
Guanosine 3'-phosphate phosphohydrolase | H2O + 3'-GMP -> guanosine + phosphate | cytoplasm | 3.1.3.6 | - | -
adenosine 3'-phosphate phosphohydrolase | H2O + 3'-AMP -> adenosine + phosphate | cytoplasm | 3.1.3.6 | - | -
Triphosphate phosphohydrolase | H2O + triphosphate -> diphosphate + phosphate | cytoplasm | 3.6.1.25 | PPX1 [YHR201C] or PPN1 [YDR452W] | -
alkaline phosphatase | adenosine 2'-phosphate + H2O -> adenosine + phosphate | cytoplasm | 3.1.3.- | - | -
guanylate cyclase | GTP -> 3',5'-cyclic GMP + diphosphate | cytoplasm | 4.6.1.2 | CYR1 [YJL005W] | -

Subsystem: Purine metabolism